Cardiolipin Biosynthesis CL(i-15:0/i-18:0/i-24:0/25:0) (PW551668)

Organism: Mus musculus
Category: Metabolic
Propagated by homology from PW485450

Reactions among these elements:
1. Dihydroxyacetone phosphate + NADH => Glycerol 3-phosphate + NAD; enzyme: Glycerol-3-phosphate dehydrogenase [NAD(+)], cytoplasmic (Gpd1)
2. Isopentadecanoyl-CoA + Glycerol 3-phosphate => Coenzyme A + LysoPA(i-15:0/0:0); enzyme: Glycerol-3-phosphate acyltransferase

Proteins:
Glycerol-3-phosphate dehydrogenase [NAD(+)], cytoplasmic (Gpd1, P13707); Glycerol-3-phosphate dehydrogenase [NAD(+)], cytoplasmic (Gpd1, Q5DTS5); 1-Acyl-sn-glycerol-3-phosphate acyltransferase epsilon (Agpat5, Q9D1E8); 1-acyl-sn-glycerol-3-phosphate acyltransferase epsilon (Agpat5, Q8CGN6); Phosphatidate cytidylyltransferase 2 (Cds2, Q99L43); Phosphatidate cytidylyltransferase 2 (Cds2, Q6NSU1); CDP-diacylglycerol--glycerol-3-phosphate 3-phosphatidyltransferase, mitochondrial (Pgs1, Q8BHF7); CDP-diacylglycerol--glycerol-3-phosphate 3-phosphatidyltransferase, mitochondrial (Pgs1, Q8R4R7); Phosphatidylglycerophosphatase and protein-tyrosine phosphatase 1 (Ptpmt1, Q66GT5); Phosphatidylglycerophosphatase and protein-tyrosine phosphatase 1 (Ptpmt1, Q9D622); Glycerol-3-phosphate acyltransferase; Cardiolipin synthase

Genes in the diagram:
Gpam, Crls1

Metabolites:
CDP-DG(i-15:0/i-18:0); Coenzyme A; Cytidine monophosphate; Cytidine triphosphate; Dihydroxyacetone phosphate; Glycerol 3-phosphate; Hydrogen Ion; Isooctadecanoyl-CoA; Isopentadecanoyl-CoA; LysoPA(i-15:0/0:0); NAD; NADH; PG(16:0/16:0); Phosphate; Pyrophosphate; Water

Description:
Cardiolipin (CL) is an important component of the inner mitochondrial membrane where it constitutes about 20% of the total lipid composition. It is essential for the optimal function of numerous enzymes that are involved in mitochondrial energy metabolism (Wikipedia). Cardiolipin biosynthesis occurs mainly in the mitochondria, but there also exists an alternative synthesis route for CDP-diacylglycerol that takes place in the endoplasmic reticulum. This second route may supplement this pathway. All membrane-localized enzymes are coloured dark green in the image. First, dihydroxyacetone phosphate (or glycerone phosphate) from glycolysis is used by the cytosolic enzyme glycerol-3-phosphate dehydrogenase [NAD(+)] to synthesize sn-glycerol 3-phosphate. Second, the mitochondrial outer membrane enzyme glycerol-3-phosphate acyltransferase esterifies an acyl-group to the sn-1 position of sn-glycerol 3-phosphate to form 1-acyl-sn-glycerol 3-phosphate (lysophosphatidic acid or LPA). Third, the enzyme 1-acyl-sn-glycerol-3-phosphate acyltransferase converts LPA into phosphatidic acid (PA or 1,2-diacyl-sn-glycerol 3-phosphate) by esterifying an acyl-group to the sn-2 position of the glycerol backbone. PA is then transferred to the inner mitochondrial membrane to continue cardiolipin synthesis. Fourth, magnesium-dependent phosphatidate cytidylyltransferase catalyzes the conversion of PA into CDP-diacylglycerol. Fifth, CDP-diacylglycerol--glycerol-3-phosphate 3-phosphatidyltransferase synthesizes phosphatidylglycerophosphate (PGP). Sixth, phosphatidylglycerophosphatase and protein-tyrosine phosphatase dephosphorylates PGP to form phosphatidylglycerol (PG). Last, cardiolipin synthase catalyzes the synthesis of cardiolipin by transferring a phosphatidyl group from a second CDP-diacylglycerol to PG. It requires a divalent metal cation cofactor.